Lactobacillus delbrueckii subsp. delbrueckii strain NBRC 3202 (Tjmoutinho/Lactobacillus): Thiamine metabolism
Organism: Lactobacillus delbrueckii subsp. delbrueckii
4 reactions and 4 genes.
The model file names no subsystems; reactions are grouped by the subsystem or pathway that their identifiers have in BiGG, VMH, KEGG or MetaCyc, so a group may be only a fragment of its pathway.

reaction | equation | compartment | EC | gene rule | PMID
ATP:thiamine diphosphotransferase | ATP + Thiamin <=> AMP + TPP + H+ | cytosol | 2.7.6.2 | 83684_._12_._peg_._651 | -
ATP:thiamin-phosphate phosphotransferase | ATP + H+ + Thiamine phosphate <=> ADP + TPP | cytosol | 2.7.4.16 | 83684_._12_._peg_._764 | -
Thiamin hydrolase | H2O + Thiamin => H+ + Toxopyrimidine + 4-Methyl-5--2-hydroxyethyl-thiazole | cytosol | 3.5.99.2 | 83684_._12_._peg_._1742 | -
1-Deoxy-D-xylulose-5-phosphate pyruvate-lyase (carboxylating) | Pyruvate + H+ + Glyceraldehyde3-phosphate => CO2 + 1-deoxy-D-xylulose5-phosphate | cytosol | 2.2.1.7 | 83684_._12_._peg_._1468 | -